poly(ribitol phosphate) wall teichoic acid biosynthesis I (B. subtilis) in an organism or community that the file does not name
Subsystem of miBC2022_Adlercreutzia_agrestimuris_DSM109821-draft (thh32/MiMiC2), a genome-scale metabolic model of an organism or community that the file does not name. It holds 5 reactions and 20 genes.

1. ATP phosphohydrolase (protein-secreting), EC 7.6.2.2, 3.6.3.44
   H2O + ATP -> H+ + ADP + Phosphate  (cytosol)
   Genes: (NODE_1_length_816679_cov_539.332728_484249_485409 and NODE_1_length_816679_cov_539.332728_329352_330095 and (NODE_1_length_816679_cov_539.332728_147968_146169 or NODE_1_length_816679_cov_539.332728_520717_521466 or NODE_1_length_816679_cov_539.332728_47968_47228 or NODE_2_length_567955_cov_523.335866_520178_521935 or NODE_2_length_567955_cov_523.335866_518546_520090 or NODE_3_length_287758_cov_510.490171_201503_200043 or NODE_3_length_287758_cov_510.490171_186939_188396 or NODE_4_length_266613_cov_517.360375_85583_86503 or NODE_4_length_266613_cov_517.360375_52286_50829 or NODE_4_length_266613_cov_517.360375_169634_168867 or NODE_4_length_266613_cov_517.360375_170632_169898 or NODE_4_length_266613_cov_517.360375_41180_39699) and NODE_3_length_287758_cov_510.490171_235053_232186 and NODE_4_length_266613_cov_517.360375_124976_126526 and NODE_4_length_266613_cov_517.360375_127494_128855 and NODE_4_length_266613_cov_517.360375_126546_127436) or NODE_5_length_122310_cov_510.707076_106621_107301
   KEGG R00086; MetaNetX MNXR96131

2. CTP:D-ribitol-5-phosphate cytidylyltransferase, EC 2.7.7.40
   CTP + Ribitol 5-phosphate <-> H+ + PPi + CDP-ribitol  (cytosol)
   Genes: NODE_2_length_567955_cov_523.335866_237179_237883
   KEGG R02921; MetaNetX MNXR107827

3. Teichoic acid (unsubstituted) export, EC 7.5.2.4, 3.6.3.40
   Prenol-45n teichoic acid + Peptidoglycan polymer (n-1 subunits) <-> H+ + Undecaprenylphosphate + glycerol teichoic acid (n=45), linked, unsubstituted  (cytosol)
   Genes: NODE_5_length_122310_cov_510.707076_106621_107301

4. Teichoic acid (glucose substituted) export, EC 7.5.2.4, 3.6.3.40
   Peptidoglycan polymer (n-1 subunits) + Prenol-45n teichoic acid-glucose substituted <-> H+ + Undecaprenylphosphate + glycerol teichoic acid (n=45), linked, glucose substituted  (cytosol)
   Genes: NODE_5_length_122310_cov_510.707076_106621_107301

5. Teichoic acid (D-alanine substituted) export, EC 7.5.2.4, 3.6.3.40
   Peptidoglycan polymer (n-1 subunits) + Prenol-45n teichoic acid-alanine substituted <-> H+ + Undecaprenylphosphate + glycerol teichoic acid (n=45), linked, D-ala substituted  (cytosol)
   Genes: NODE_5_length_122310_cov_510.707076_106621_107301